Peptide metabolism in Mycobacterium abscessus M156
Subsystem of AGORA2 Mycobacterium abscessus M156, a genome-scale metabolic model of Mycobacterium abscessus M156, version 2.01. It holds 18 reactions and 6 genes.
Reactions are grouped by the subsystem they have in other AGORA2 strains.

1. Hydrolysis of L-alanyl-L-aspartate (ALAASP1c), EC 3.4.11.23
   L-alanyl-L-aspartate + H2O <=> L-alanine + L-aspartate  (cytoplasm)
   Genes: Y1S_RS0111785 or Y1S_RS0124040 or Y1S_RS0118165 or Y1S_RS0119990 or Y1S_RS0109080 or Y1S_RS0107585
   MetaNetX MNXR63966

2. Hydrolysis of L-alanyl-L-glutamine (ALAGLN1c), EC 3.4.11.23
   L-alanyl-L-glutamine + H2O <=> L-alanine + L-glutamine  (cytoplasm)
   Genes: Y1S_RS0124040 or Y1S_RS0118165 or Y1S_RS0111785 or Y1S_RS0119990 or Y1S_RS0109080 or Y1S_RS0107585
   MetaNetX MNXR63967

3. Hydrolysis of L-alanyl-L-glutamate (ALAGLU1c), EC 3.4.11.23
   L-alanyl-L-glutamate + H2O <=> L-alanine + L-glutamate  (cytoplasm)
   Genes: Y1S_RS0111785 or Y1S_RS0118165 or Y1S_RS0124040 or Y1S_RS0119990 or Y1S_RS0109080 or Y1S_RS0107585
   MetaNetX MNXR46338

4. Hydrolysis of L-alanylglycine (ALAGLY1c), EC 3.4.11.23
   L-alanylglycine + H2O <=> L-alanine + Glycine  (cytoplasm)
   Genes: Y1S_RS0118165 or Y1S_RS0124040 or Y1S_RS0111785 or Y1S_RS0119990 or Y1S_RS0109080 or Y1S_RS0107585
   MetaNetX MNXR63968

5. Hydrolysis of L-alanyl-L-histidine (ALAHIS1c), EC 3.4.11.23
   L-alanyl-L-histidine + H2O <=> L-alanine + L-histidine  (cytoplasm)
   Genes: Y1S_RS0111785 or Y1S_RS0124040 or Y1S_RS0118165 or Y1S_RS0119990 or Y1S_RS0109080 or Y1S_RS0107585
   MetaNetX MNXR63969

6. Hydrolysis of L-alanyl-L-leucine (ALALEU1c), EC 3.4.11.23
   L-alanyl-L-leucine + H2O <=> L-alanine + L-leucine  (cytoplasm)
   Genes: Y1S_RS0111785 or Y1S_RS0118165 or Y1S_RS0124040 or Y1S_RS0119990 or Y1S_RS0109080 or Y1S_RS0107585
   MetaNetX MNXR14387

7. Hydrolysis of L-alanyl-L-threonine (ALATHR1c), EC 3.4.11.23
   L-alanyl-L-threonine + H2O <=> L-alanine + L-threonine  (cytoplasm)
   Genes: Y1S_RS0124040 or Y1S_RS0118165 or Y1S_RS0111785 or Y1S_RS0119990 or Y1S_RS0109080 or Y1S_RS0107585
   MetaNetX MNXR80879

8. Hydrolysis of L-methionyl-L-alanine (METALA1c), EC 3.4.11.23
   H2O + L-methionyl-L-alanine <=> L-alanine + L-methionine  (cytoplasm)
   Genes: Y1S_RS0111785 or Y1S_RS0124040 or Y1S_RS0118165 or Y1S_RS0119990 or Y1S_RS0109080 or Y1S_RS0107585
   MetaNetX MNXR80876

9. Hydrolysis of Glycyl-L-methionine (GLYMET1c), EC 3.4.11.23
   Glycyl-L-methionine + H2O <=> Glycine + L-methionine  (cytoplasm)
   Genes: Y1S_RS0118165 or Y1S_RS0124040 or Y1S_RS0111785 or Y1S_RS0119990 or Y1S_RS0109080 or Y1S_RS0107585
   MetaNetX MNXR63965

10. Hydrolysis of Glycyl-L-asparagine (GLYASN1c), EC 3.4.11.23
   Glycyl-L-asparagine + H2O <=> L-asparagine + Glycine  (cytoplasm)
   Genes: Y1S_RS0118165 or Y1S_RS0124040 or Y1S_RS0111785 or Y1S_RS0119990 or Y1S_RS0109080 or Y1S_RS0107585
   MetaNetX MNXR63971

11. Hydrolysis of Glycyl-L-aspartate (GLYASP1c), EC 3.4.11.23
   Glycyl-L-aspartate + H2O <=> L-aspartate + Glycine  (cytoplasm)
   Genes: Y1S_RS0124040 or Y1S_RS0118165 or Y1S_RS0111785 or Y1S_RS0119990 or Y1S_RS0109080 or Y1S_RS0107585
   MetaNetX MNXR63975

12. Hydrolysis of Glycyl-L-glutamine (GLYGLN1c), EC 3.4.11.23
   Glycyl-L-glutamine + H2O <=> L-glutamine + Glycine  (cytoplasm)
   Genes: Y1S_RS0111785 or Y1S_RS0118165 or Y1S_RS0124040 or Y1S_RS0119990 or Y1S_RS0109080 or Y1S_RS0107585
   MetaNetX MNXR63972

13. Hydrolysis of Glycyl-L-glutamate (GLYGLU1c), EC 3.4.11.23
   Glycyl-L-glutamate + H2O <=> L-glutamate + Glycine  (cytoplasm)
   Genes: Y1S_RS0111785 or Y1S_RS0124040 or Y1S_RS0118165 or Y1S_RS0119990 or Y1S_RS0109080 or Y1S_RS0107585
   MetaNetX MNXR63973

14. Hydrolysis of Glycylleucine (GLYLEUHYDROc), EC 3.4.11.2
   Glycylleucine + H2O <=> Glycine + L-leucine  (cytoplasm)
   Genes: Y1S_RS0111785 or Y1S_RS0124040 or Y1S_RS0118165 or Y1S_RS0119990 or Y1S_RS0109080 or Y1S_RS0107585
   MetaNetX MNXR100349

15. Hydrolysis of Glycylphenylalanine (GLYPHEHYc), EC 3.4.11.2
   Glycylphenylalanine + H2O <=> Glycine + L-phenylalanine  (cytoplasm)
   Genes: Y1S_RS0111785 or Y1S_RS0124040 or Y1S_RS0118165 or Y1S_RS0119990 or Y1S_RS0109080 or Y1S_RS0107585
   MetaNetX MNXR100357

16. Hydrolysis of Prolylglycine (GLYPROPRO1c), EC 3.4.13.18
   Glycylproline + H2O <=> Glycine + L-proline  (cytoplasm)
   Genes: Y1S_RS0111785 or Y1S_RS0118165 or Y1S_RS0124040 or Y1S_RS0119990 or Y1S_RS0109080 or Y1S_RS0107585
   MetaNetX MNXR100360

17. Hydrolysis of Glycyl-L-tyrosine (GLYTYR1c), EC 3.4.11.23
   Glycyl-L-tyrosine + H2O <=> Glycine + L-tyrosine  (cytoplasm)
   Genes: Y1S_RS0111785 or Y1S_RS0118165 or Y1S_RS0124040 or Y1S_RS0119990 or Y1S_RS0109080 or Y1S_RS0107585
   MetaNetX MNXR29607

18. Gly-Cys aminopeptidase (AMPTASEGC)
   Gly-Cys + H2O => L-cysteine + Glycine  (cytoplasm)
   Genes: Y1S_RS0118165 or Y1S_RS0124040 or Y1S_RS0111785 or Y1S_RS0119990 or Y1S_RS0109080 or Y1S_RS0107585
   MetaNetX MNXR29604

Genes: Y1S_RS0111785, Y1S_RS0124040, Y1S_RS0118165, Y1S_RS0119990, Y1S_RS0109080, Y1S_RS0107585